Path2Models BMID000000140294: Steroid hormone biosynthesis
Organism: Rhodomicrobium vannielii (strain ATCC 17100 / ATH 3.1.1 / DSM 162 / LMG 4299)
3 reactions and 1 gene.
The model assigns no subsystems; reactions are grouped by the KEGG pathway of their KEGG reaction, so a group may be only a fragment of its pathway. Arrows are two-way because the pipeline did not curate directions.

1. Androsterone:NADP+ oxidoreductase (MNXR5672_i), EC 1.1.1.209, 1.1.1.213, 1.1.1.50
   H(+) + 5alpha-androstane-3,17-dione + NADPH <=> NADP(+) + androsterone  (intracellular)

2. Testosterone:NADP+ 17-oxidoreductase (MNXR3030_i), EC 1.1.1.239, 1.1.1.51, 1.1.1.62, 1.1.1.63, 1.1.1.64
   H(+) + androstenedione + NADPH <=> testosterone + NADP(+)  (intracellular)
   Genes: MetaCyc_GHZT_3394_MONOMER

3. Pregnenolone:NAD+ 3-oxidoreductase (MNXR3037_i), EC 1.1.1.145, 1.1.1.51, 5.3.3.1
   H(+) + NADH(2-) + progesterone <=> pregnenolone + NAD(+)  (intracellular)
   Genes: MetaCyc_GHZT_3394_MONOMER